# Cardiolipin Biosynthesis CL(14:0/20:2(11Z,14Z)/16:0/20:2(11Z,14Z)) (PW203376)

Organism: Homo sapiens
Category: Metabolic

## Description
Cardiolipin (CL) is an important component of the inner mitochondrial membrane where it constitutes about 20% of the total lipid composition. It is essential for the optimal function of numerous enzymes that are involved in mitochondrial energy metabolism (Wikipedia). Cardiolipin biosynthesis occurs mainly in the mitochondria, but there also exists an alternative synthesis route for CDP-diacylglycerol that takes place in the endoplasmic reticulum. This second route may supplement this pathway. All membrane-localized enzymes are coloured dark green in the image. First, dihydroxyacetone phosphate (or glycerone phosphate) from glycolysis is used by the cytosolic enzyme glycerol-3-phosphate dehydrogenase [NAD(+)] to synthesize sn-glycerol 3-phosphate. Second, the mitochondrial outer membrane enzyme glycerol-3-phosphate acyltransferase esterifies an acyl-group to the sn-1 position of sn-glycerol 3-phosphate to form 1-acyl-sn-glycerol 3-phosphate (lysophosphatidic acid or LPA). Third, the enzyme 1-acyl-sn-glycerol-3-phosphate acyltransferase converts LPA into phosphatidic acid (PA or 1,2-diacyl-sn-glycerol 3-phosphate) by esterifying an acyl-group to the sn-2 position of the glycerol backbone. PA is then transferred to the inner mitochondrial membrane to continue cardiolipin synthesis. Fourth, magnesium-dependent phosphatidate cytidylyltransferase catalyzes the conversion of PA into CDP-diacylglycerol. Fifth, CDP-diacylglycerol--glycerol-3-phosphate 3-phosphatidyltransferase synthesizes phosphatidylglycerophosphate (PGP). Sixth, phosphatidylglycerophosphatase and protein-tyrosine phosphatase dephosphorylates PGP to form phosphatidylglycerol (PG). Last, cardiolipin synthase catalyzes the synthesis of cardiolipin by transferring a phosphatidyl group from a second CDP-diacylglycerol to PG. It requires a divalent metal cation cofactor.

## Reactions among these elements
1. Dihydroxyacetone phosphate + NADH => Glycerol 3-phosphate + NAD; catalysed by Glycerol-3-phosphate dehydrogenase [NAD(+)], cytoplasmic (GPD1)
2. Tetradecanoyl-CoA  + Glycerol 3-phosphate => Coenzyme A + LysoPA(14:0/0:0); catalysed by Glycerol-3-phosphate acyltransferase (GPAM), glycerol-3-phosphate acyltransferase
3. LysoPA(14:0/0:0) + Eicosadienoyl-CoA => Coenzyme A + PA(14:0/20:2(11Z,14Z)); catalysed by 1-Acyl-sn-glycerol-3-phosphate acyltransferase epsilon

## Proteins
Glycerol-3-phosphate dehydrogenase [NAD(+)], cytoplasmic (GPD1, P21695); 1-Acyl-sn-glycerol-3-phosphate acyltransferase epsilon (AGPAT5, Q9NUQ2); Phosphatidate cytidylyltransferase 2 (CDS2, O95674); CDP-diacylglycerol--glycerol-3-phosphate 3-phosphatidyltransferase, mitochondrial (PGS1, Q32NB8); Phosphatidylglycerophosphatase and protein-tyrosine phosphatase 1 (PTPMT1, Q8WUK0); Cardiolipin synthase (CRLS1, Q9UJA2); Glycerol-3-phosphate acyltransferase

## Genes in the diagram
GPAM

## Metabolites
Coenzyme A; Cytidine monophosphate; Cytidine triphosphate; Dihydroxyacetone phosphate; Eicosadienoyl-CoA; Glycerol 3-phosphate; Hydrogen Ion; LysoPA(14:0/0:0); NAD; NADH; PA(14:0/20:2(11Z,14Z)); PG(16:0/16:0); Phosphate; Pyrophosphate; Tetradecanoyl-CoA ; Water

## References
PMID 16678169, PMID 21173190, PMID 22409430, PMID 18238778